Drug metabolism in Homo sapiens (part 6 of 7)
Subsystem of Recon3D (esig626/Metabolic_Networks), a genome-scale metabolic model of Homo sapiens. It holds 573 reactions and 55 genes.

394. LSTNM4itr
   Losartan-M4 (glucuronide derivative) [cytosol] <-> Losartan-M4 (glucuronide derivative) [endoplasmic reticulum]

395. LST4EXPitr
   Losartan-E3174/ losartan-M6 [endoplasmic reticulum] <-> Losartan-E3174/ losartan-M6 [cytosol]

396. formation of losartan-N1-glucuronide in hepatocytes (LSTN1GLUChr), EC 2.4.1.17
   Uridine-5'-Diphosphate-Glucuronate + Losartan -> Uridine Diphosphate + Losartan-N1-glucuronide  (endoplasmic reticulum)
   Genes: UGT1A10
   Evidence: PMID 18378273
   Note: UGT1A10 formed N1-glucuronide in a significant proportion in human liver.

397. LSTN1GLUCitr
   Losartan-N1-glucuronide [cytosol] <-> Losartan-N1-glucuronide [endoplasmic reticulum]

398. oxidation of losartan to Losartan-M1 in hepatocytes (LSTNM1hr), EC 1.14.13.-
   Oxygen + H+ + NADPH + Losartan -> H2O + NADP+ + Losartan-M1  (endoplasmic reticulum)
   Genes: CYP2C9 or CYP3A4
   Evidence: PMID 16029066, 1352222, 18378273
   Note: Stearns et al compared the metabolism of losartan across different species. Human liver microsomes yieled 6 metabolites (i.e., M1, M2, M4, M5, M6, & M7). the amount of M7 was the highest. Alternatively, Alonen et al identified one more gluduronidated derivative, i.e., losartan-N1-glucuronide. In vitro ; in vivo studies on human liver suggested that losartan is mainly metabolized by CYP2C9, CYP3A4 ; CYP2C10.

399. LSTNM1itr
   Losartan-M1 [cytosol] <-> Losartan-M1 [endoplasmic reticulum]

400. oxidation of losartan to Losartan-M2 in hepatocytes (LSTNM2hr), EC 1.14.13.-
   Oxygen + H+ + NADPH + Losartan -> H2O + NADP+ + Losartan-M2  (endoplasmic reticulum)
   Genes: CYP2C9 or CYP3A4
   Evidence: PMID 16029066, 1352222, 18378273
   Note: Stearns et al compared the metabolism of losartan across different species. Human liver microsomes yieled 6 metabolites (i.e., M1, M2, M4, M5, M6, & M7). the amount of M7 was the highest. Alternatively, Alonen et al identified one more gluduronidated derivative, i.e., losartan-N1-glucuronide. In vitro ; in vivo studies on human liver suggested that losartan is mainly metabolized by CYP2C9, CYP3A4 ; CYP2C10.

401. LSTNM2itr
   Losartan-M2 [cytosol] <-> Losartan-M2 [endoplasmic reticulum]

402. oxidation of losartan to Losartan-M5 in hepatocytes (LSTNM5hr), EC 1.14.13.-
   Oxygen + H+ + NADPH + Losartan -> H2O + NADP+ + Losartan-M5  (endoplasmic reticulum)
   Genes: CYP2C9 or CYP3A4
   Evidence: PMID 16029066, 1352222, 18378273
   Note: Stearns et al compared the metabolism of losartan across different species. Human liver microsomes yieled 6 metabolites (i.e., M1, M2, M4, M5, M6, & M7). the amount of M7 was the highest. Alternatively, Alonen et al identified one more gluduronidated derivative, i.e., losartan-N1-glucuronide. In vitro ; in vivo studies on human liver suggested that losartan is mainly metabolized by CYP2C9, CYP3A4 ; CYP2C10.

403. LSTNM5itr
   Losartan-M5 [cytosol] <-> Losartan-M5 [endoplasmic reticulum]

404. glucuronidation of losartan to losartan-M7/Losartan-N2-glucuronide in hepatocytes (LSTNM7hr), EC 2.4.1.17
   Uridine-5'-Diphosphate-Glucuronate + Losartan -> Uridine Diphosphate + Losartan-N2-glucuronide / Losartan-M7  (endoplasmic reticulum)
   Genes: UGT1A1 or UGT1A3 or UGT1A4 or UGT1A7 or UGT1A8 or UGT1A9 or UGT1A10 or UGT2B7 or UGT2B17
   Evidence: PMID 16029066, 1352222, 18378273
   Note: Stearns et al compared the metabolism of losartan across different species. Human liver microsomes yieled 6 metabolites (i.e., M1, M2, M4, M5, M6, & M7). the amount of M7 was the highest. Alternatively, Alonen et al identified one more gluduronidated derivative, i.e., losartan-N1-glucuronide. Main glucuronidating enzymes detected in liver: UGT1A1, 1A3, 1A4, 1A7, 1A8, 1A9, 1A10, 2B7, & 2B17 (for N2-glucuronides).

405. LSTNM7itr
   Losartan-N2-glucuronide / Losartan-M7 [endoplasmic reticulum] <-> Losartan-N2-glucuronide / Losartan-M7 [cytosol]

406. uptake of Losartan-N2-glucuronide / Losartan-M7 into hepatocytes via diffusion (LSTNM7TDhc)
   Losartan-N2-glucuronide / Losartan-M7 [extracellular space] <-> Losartan-N2-glucuronide / Losartan-M7 [cytosol]
   Evidence: PMID 16029066
   Note: diffusion reaction assumed due to lack of specific transport protein

407. efflux of Losartan-N1-glucuronide into hepatic vein (LSTN1GLUCtev)
   Losartan-N1-glucuronide [cytosol] <-> Losartan-N1-glucuronide [extracellular space]
   Evidence: PMID 9918907, 16029066, 9518174, 1352222
   Note: Other metabolites were detected in human liver microsomes, so possibly excretion pattern follows EXP-3174 (assumed).

408. efflux of Losartan-M1 into hepatic vein (LSTNM1tev)
   Losartan-M1 [cytosol] <-> Losartan-M1 [extracellular space]
   Evidence: PMID 9918907, 16029066, 9518174, 1352222
   Note: Other metabolites were detected in human liver microsomes, so possibly excretion pattern follows EXP-3174 (assumed).

409. efflux of Losartan-M2 into hepatic vein (LSTNM2tev)
   Losartan-M2 [cytosol] <-> Losartan-M2 [extracellular space]
   Evidence: PMID 9918907, 16029066, 9518174, 1352222
   Note: Other metabolites were detected in human liver microsomes, so possibly excretion pattern follows EXP-3174 (assumed).

410. efflux of Losartan-M4 (glucuronide derivative) into hepatic vein (LSTNM4tev)
   Losartan-M4 (glucuronide derivative) [cytosol] <-> Losartan-M4 (glucuronide derivative) [extracellular space]
   Evidence: PMID 9918907, 16029066, 9518174, 1352222
   Note: Other metabolites were detected in human liver microsomes, so possibly excretion pattern follows EXP-3174 (assumed).

411. efflux of Losartan-M5 into hepatic vein (LSTNM5tev)
   Losartan-M5 [cytosol] <-> Losartan-M5 [extracellular space]
   Evidence: PMID 9918907, 16029066, 9518174, 1352222
   Note: Other metabolites were detected in human liver microsomes, so possibly excretion pattern follows EXP-3174 (assumed).

412. efflux of N-desmethyl-rosuvastatin into bile (NDERSVteb)
   H2O [cytosol] + ATP [cytosol] + N-desmethyl-rosuvastatin [cytosol] -> H+ [cytosol] + ADP [cytosol] + Orthophosphate [cytosol] + N-desmethyl-rosuvastatin [extracellular space]
   Genes: ABCG2
   Note: ABCG2 is rosuvastatin efflux transporter

413. uptake of nifedipine into enterocytes (NFDtd)
   Nifedipine [extracellular space] <-> Nifedipine [cytosol]
   Note: Exact transport protein is not known, hence, difussion is assumed.

414. oxidation of nifepine to nitropyridine metabolite in hepatocytes (NFDOXDhc)
   NADP+ + Nifedipine -> H+ + NADPH + Nitropyridine metabolite of nifedipine  (cytosol)
   Evidence: PMID 3203042, 12814972, 3609112
   Note: The most important site of oxidative drug metabolism of nifedipine is the hepatic cytochrome P-450 system, the activity of which can be altered by various factors. In vitro expriments suggested, CYP3A4 ; CYP3A5 both contribute to nifedipine biotransformation in human liver microsomes, with CYP3A5 being metabolically less active than CYP3A4 in general. Direct evidence of extensive trans-hepatic extraction of nifedipine in man has confirmed that the liver is the principal site of first pass metabolism.

415. exit of nitropyridine metabolite of nifedipine into portal vein (NFDNPYtep)
   Nitropyridine metabolite of nifedipine [cytosol] <-> Nitropyridine metabolite of nifedipine [extracellular space]
   Evidence: PMID 3203042
   Note: no transporter has been identified

416. NFDNPYitr
   Nitropyridine metabolite of nifedipine [cytosol] <-> Nitropyridine metabolite of nifedipine [endoplasmic reticulum]

417. efflux of pitavastatin-M3 into bile (PTVSTM3eb)
   H2O [cytosol] + ATP [cytosol] + pitavastatin-M3 [cytosol] -> H+ [cytosol] + ADP [cytosol] + Orthophosphate [cytosol] + pitavastatin-M3 [extracellular space]
   Genes: ABCG2
   Note: ABCG2 involved in efflux of pitavastatin from enterocytes (basolateral side) & hepatocytes (canalicular membrane).

418. efflux of rosuvastatin-5S-lactone into bile (RSVLACteb)
   H2O [cytosol] + ATP [cytosol] + rosuvastatin-5S-lactone [cytosol] -> H+ [cytosol] + ADP [cytosol] + Orthophosphate [cytosol] + rosuvastatin-5S-lactone [extracellular space]
   Genes: ABCG2
   Note: ABCG2 is rosuvastatin efflux transporter

419. conversion of lactone to open acid form of rosuvastatin (RSVSPONhc), EC 3.1.1.81
   2 H2O + rosuvastatin-5S-lactone -> 2 H+ + rosuvastatin  (cytosol)
   Genes: PON3
   Evidence: PMID 14693307, 11256847, 22108655, 11950779, 15801541
   Note: Metabolites of rosuvastatin were, however, present in the circulation in this trial, ; 2 metabolites of rosuvastatin were identified in excreta: rosuvastatin-5S-lactone ; N-desmethyl rosuvastatin. The pharmacokinetic variables of rosuvastatin-5S-lactonean inactive metabolite of rosuvastatinhave been assessed in previous trials of rosuvastatin. Glucuronidation is an important intermediate step in formation of lactone forms of the statins.

420. efflux of thiomethyl-sulphoxide-acetaminophen-glucuronide into hepatic vein (TSACGLUCtev)
   H2O [cytosol] + ATP [cytosol] + thiomethyl-sulphoxide-acetaminophen-glucuronide [cytosol] -> H+ [cytosol] + ADP [cytosol] + Orthophosphate [cytosol] + thiomethyl-sulphoxide-acetaminophen-glucuronide [extracellular space]
   Evidence: PMID 1026559, 11215692
   Note: The urinary metabolites after a therapeutic dose of paracetamol were identified as free paracetamol, paracetamol sulphate, 3-hydroxy-paracetamol-3-sulphate, 3-methoxy-paracetamol sulphate, paracetamol glucuronide, 3-methoxy-paracetamol glucuronide, paracetamol 3-cysteine conjugate ; paracetamol 3-mercapturate.

421. 3OHACMPitr
   3-hydroxy-acetaminophen [cytosol] <-> 3-hydroxy-acetaminophen [endoplasmic reticulum]

422. AM1ACCSitr
   AM1Ac (cyclosporine) [cytosol] <-> AM1Ac (cyclosporine) [endoplasmic reticulum]

423. AM1CGLCitr
   AM1c-glucuronide (cyclosporine) [cytosol] <-> AM1c-glucuronide (cyclosporine) [endoplasmic reticulum]

424. FVSTETitr
   des-isopropyl-dihydro-fluvastatin-tetranor [cytosol] <-> des-isopropyl-dihydro-fluvastatin-tetranor [endoplasmic reticulum]

425. glucuronidation of des-isopropyl-dihydro-fluvastatin-tetranor (FVSTETGLUhc)
   Uridine-5'-Diphosphate-Glucuronate + des-isopropyl-dihydro-fluvastatin-tetranor -> H+ + Uridine Diphosphate + des-isopropyl-dihydro-fluvastatin-tetranor-glucuronide  (endoplasmic reticulum)
   Evidence: PMID 8104114
   Note: glucuronidated derivatives of 5-OH-fluvastatin, 6-OH-fluvastatin, & des-isopropyl-dihydro-fluvastatin-tetranor detected in plasma. One proton added to the product side for element & charge balancing.

426. FVSTETGLUitr
   des-isopropyl-dihydro-fluvastatin-tetranor-glucuronide [cytosol] <-> des-isopropyl-dihydro-fluvastatin-tetranor-glucuronide [endoplasmic reticulum]

427. H2O2itr
   Hydrogen Peroxide [endoplasmic reticulum] <-> Hydrogen Peroxide [cytosol]

428. UDPRIBc
   H2O + NAD+ + Uridine-5'-Diphosphate-Glucuronate -> NADH + CO2 + udp-ribose  (cytosol)

429. PAPSitr
   3'-Phosphoadenylyl Sulfate [endoplasmic reticulum] <-> 3'-Phosphoadenylyl Sulfate [cytosol]

430. sulphation of acetaminophen in hepatocytes (ACMPShc), EC 2.8.2.1
   3'-Phosphoadenylyl Sulfate + acetaminophen/paracetamol -> H+ + Adenosine 3,5-Bismonophosphate + sulphate-conjugate-acetaminophen  (cytosol)
   Genes: SULT1A1
   Evidence: PMID 2088871, 11535246, 9194521, 11215692
   Note: In case of rat study, the liver is the sole site of systemic sulphation  of paracetamol,  ; such  an obserrvation  has  clear implications for the  toxicology  of paracctamol  in extrahepatic tissues. About 30 ; 55% of administered paracetamol is excreted in urine as paracetamol-sulphate-comjugate ; par-glucuronide-conjugate, respectively. One proton added to product side for element & charge balance.

431. efflux of acetaminophen-sulphate into hepatic vein (SULPACMPtev)
   H2O [cytosol] + ATP [cytosol] + sulphate-conjugate-acetaminophen [cytosol] -> H+ [cytosol] + ADP [cytosol] + Orthophosphate [cytosol] + sulphate-conjugate-acetaminophen [extracellular space]
   Genes: ABCC3 or ABCC4
   Evidence: PMID 17640958
   Note: MRP3 & MRP4 carry out efflux of acetaminophen metabolites into hepatic vein

432. conjugation of cyclosporine with sulphate for excretion in hepatocytes (CSASULPhc)
   3'-Phosphoadenylyl Sulfate + cyclosporine -> H+ + Adenosine 3,5-Bismonophosphate + cyclosporine-sulphate  (cytosol)
   Evidence: PMID 8361996
   Note: Two phase II metabolites of cyclosporin have been described: a sulfate conjugate ; a glucuronide. The sulfate conjugate has been found in high concentrations in bile ; plasma of cyclosporin treated patients. The glucuronidated metabolite was isolated from human bile. One proton added to product side for element & charge balance.

433. efflux of cyclosporine-sulphate into bile (CSASULPteb)
   H2O [cytosol] + ATP [cytosol] + cyclosporine-sulphate [cytosol] -> H+ [cytosol] + ADP [cytosol] + Orthophosphate [cytosol] + cyclosporine-sulphate [extracellular space]
   Evidence: PMID 8361996, 8595701, 3276417, 1788988, 9626758
   Note: No transport protein has been identified. Hepatic ABCB1 transporter is inhibited by cyclosporine. In rat studies,  Cyclosporine A entered hepatocytes by passive diffusion ; was secreted by p-glycoprotein (PMID: 9626758).

434. efflux of cyclosporine-sulphate into hepatic vein (CSASULPtev)
   cyclosporine-sulphate [cytosol] <-> cyclosporine-sulphate [extracellular space]
   Evidence: PMID 8361996, 8595701, 3276417, 1788988, 9626758
   Note: No transport protein has been identified. Hepatic ABCB1 transporter is inhibited by cyclosporine. In rat studies,  Cyclosporine A entered hepatocytes by passive diffusion ; was secreted by p-glycoprotein (PMID: 9626758).

435. oxidation of tacrolimus in hepatocytes (12HTACRhr), EC 1.14.13.-, 1.14.14.1
   Oxygen + H+ + NADPH + Tacrolimus -> H2O + NADP+ + 12-HT or M-VI, 12-hydroxy tacrolimus  (endoplasmic reticulum)
   Genes: CYP3A4 or CYP3A5
   Evidence: PMID 16501005, 12190331, 7536652, 1382896, 17965516
   Note: Cytochrome P450 3A (CYP3A) is the subfamily of P450 isoforms responsible for the metabolism of tacrolimus (Sattler et al., 1992; Bader et al., 2000). Four primary metabolites ; four secondary metabolites have been identified in liver microsomal incubations (Iwasaki et al., 1993, 1995). The primary metabolites, which account for most of the metabolic clearance of tacrolimus, are 13-O-desmethyl tacrolimus (13-DMT or M-I), 15-O-desmethyl tacrolimus (15-DMT or M-III), 31-O-desmethyl tacrolimus (31-DMT or M-II), ; 12-hydroxy tacrolimus (12-HT or M-VI).

436. 12HTACRitr
   12-HT or M-VI, 12-hydroxy tacrolimus [endoplasmic reticulum] <-> 12-HT or M-VI, 12-hydroxy tacrolimus [cytosol]

437. efflux of 12-hydroxy tacrolimus into intestinal lumen by ABC transporter (12HTACRtu)
   H2O [cytosol] + ATP [cytosol] + 12-HT or M-VI, 12-hydroxy tacrolimus [cytosol] -> H+ [cytosol] + ADP [cytosol] + Orthophosphate [cytosol] + 12-HT or M-VI, 12-hydroxy tacrolimus [extracellular space]
   Evidence: PMID 12190331
   Note: The metabolites of tacrolimus are better substrates of another active transporter than the parent, thus avoiding inhibition of metabolite efflux by the high concentrations of the parent drug.

438. exit of 12-hydroxy tacrolimus into portal blood (12HTACRtep)
   12-HT or M-VI, 12-hydroxy tacrolimus [cytosol] <-> 12-HT or M-VI, 12-hydroxy tacrolimus [extracellular space]
   Evidence: PMID 12676880, 8732283
   Note: Tacrolimus is a drug with high permeability to the intestinal membrane ; the low oral dose, its absorption is considered to complete quickly in the upper intestine after oral administration. The authors have shown that tacrolimus is an intrinsically high-permeability drug, but shows significant site dependence in intestinal permeability. The permeability was found to be highest at jejunum followed by ileum ; colon. Tacrolimus is metabolized in the small intestine, ; the metabolites enter portal blood or lumen.

439. oxidation of 4-OH-midazolam to 1,4-Dihydroxy-midazolam in hepatocytes (14HMDZALThr), EC 1.14.13.-, 1.14.14.1
   Oxygen + H+ + NADPH + 4-OH-midazolam -> H2O + NADP+ + 1,4-Dihydroxy-midazolam  (endoplasmic reticulum)
   Genes: CYP3A4 or CYP3A5
   Evidence: PMID 8689807, 3196361, 8185679, 18256203, 17635335
   Note: Midazolam is a commonly used short-acting benzodiazepine that is metabolized to one major metabolite, 1-hydroxymidazolam, ; a minor metabolite, 4-hydroxymidazolam. These metabolites are then rapidly converted to their glucuronide conjugates ; excreted into the urine. Secondary metabolism of one of the primary metabolites to 1,4-dihydroxymidazolam also occurs.

440. 14HMDZitr
   1,4-Dihydroxy-midazolam [endoplasmic reticulum] <-> 1,4-Dihydroxy-midazolam [cytosol]

441. efflux of 1,4-Dihydroxy-midazolam into hepatic vein (14MDZtev)
   1,4-Dihydroxy-midazolam [cytosol] <-> 1,4-Dihydroxy-midazolam [extracellular space]
   Evidence: PMID 18256203, 7199324
   Note: No transport protein has been identified. Diffusion reaction added based on physiologic evidence.

442. oxidation of 1-OH-midazolam to 1,4-Dihydroxy-midazolam in hepatocytes (14HMDZhr), EC 1.14.13.-, 1.14.14.1
   Oxygen + H+ + NADPH + 1'-OH-midazolam -> H2O + NADP+ + 1,4-Dihydroxy-midazolam  (endoplasmic reticulum)
   Genes: CYP3A4 or CYP3A5
   Evidence: PMID 8689807, 3196361, 8185679, 18256203, 17635335
   Note: Midazolam is a commonly used short-acting benzodiazepine that is metabolized to one major metabolite, 1-hydroxymidazolam, ; a minor metabolite, 4-hydroxymidazolam. These metabolites are then rapidly converted to their glucuronide conjugates ; excreted into the urine. Secondary metabolism of one of the primary metabolites to 1,4-dihydroxymidazolam also occurs.

443. glucuronidation of 1-OH-midazolam in enterocytes (1HMDGLUChr)
   Uridine-5'-Diphosphate-Glucuronate + 1'-OH-midazolam -> H+ + Uridine Diphosphate + 1'-OH-midazolam-glucuronide  (endoplasmic reticulum)
   Genes: UGT1A4 or UGT2B4 or UGT2B7
   Evidence: PMID 17998299
   Note: The corresponding enzymes responsible for the glucuronidations of 1-OH-midazolam as UGT1A4 ; UGT2B4/2B7, respectively, in human liver. One proton added to product side for element & charge balance.

444. oxidation of midazolam to 1-OH-midazolam in hepatocytes (1OHMDZhr), EC 1.14.13.-, 1.14.14.1
   Oxygen + H+ + NADPH + Midazolam -> H2O + NADP+ + 1'-OH-midazolam  (endoplasmic reticulum)
   Genes: CYP3A4 or CYP3A5
   Evidence: PMID 8689807, 3196361, 8185679, 18256203, 17635335
   Note: Midazolam is a commonly used short-acting benzodiazepine that is metabolized to one major metabolite, 1-hydroxymidazolam, ; a minor metabolite, 4-hydroxymidazolam. These metabolites are then rapidly converted to their glucuronide conjugates ; excreted into the urine. Secondary metabolism of one of the primary metabolites to 1,4-dihydroxymidazolam also occurs.

445. 1OHMDZitr
   1'-OH-midazolam [endoplasmic reticulum] <-> 1'-OH-midazolam [cytosol]

446. efflux of 1-OH-midazolam into portal blood (1OHMDZtep)
   1'-OH-midazolam [cytosol] <-> 1'-OH-midazolam [extracellular space]
   Evidence: PMID 17498391
   Note: No transport protein identified, however midazolam has high lipophilicity to diffuse accross biological membranes.

447. conversion of 3-hydroxy-lovastatin lactone to acid form (3HLVSTAChep), EC 3.1.1.2
   H2O + 3''-hydroxy-lovastatin lactone form -> H+ + 3''-hydroxy-lovastatin acid form  (cytosol)
   Genes: PON3
   Evidence: PMID 1929403
   Note: liver microsomes prepared from rats, mice, ; humans catalyze the biotransformation of lovastatin to form 6beta-hydroxy, 6-exomethylene, ; 3-hydroxy products. The hydroxy acid forms of these metabolites are also inhibitors of HMG-CoA reductase.

448. release of 3-hydroxy-lovastatin acid form into bile (3HLVSTACtbc)
   H2O [cytosol] + ATP [cytosol] + 3''-hydroxy-lovastatin acid form [cytosol] -> H+ [cytosol] + ADP [cytosol] + Orthophosphate [cytosol] + 3''-hydroxy-lovastatin acid form [extracellular space]
   Evidence: PMID 1929403
   Note: added for modeling purpose, this compound has not been detected yet. But this is formed in the human liver, may be excreted in trace amounts that could not be detected.

449. oxidation of acetaminophen to 3-OH-acetaminophen in hepatocytes (3OHACMPhr), EC 1.14.13.-
   Oxygen + H+ + NADPH + acetaminophen/paracetamol -> H2O + NADP+ + 3-hydroxy-acetaminophen  (endoplasmic reticulum)
   Genes: CYP2A6 or CYP2E1
   Evidence: PMID 11095574
   Note: CYP2A6 seems to oxidize paracetamol preferentially to 3-OH-acetaminophen, which is a nontoxic metabolite in a 3:1 ratio to NAPQI.

450. excretion of 4-beta-OH-gliclazide into bile (4BHGLZABCt)
   H2O [cytosol] + ATP [cytosol] + 4-beta-OH-gliclazide [cytosol] -> H+ [cytosol] + ADP [cytosol] + Orthophosphate [cytosol] + 4-beta-OH-gliclazide [extracellular space]
   Evidence: PMID 1794262
   Note: Gliclazide is extensively metabolized by the liver; its metabolites are excreted in both urine (60-70%) ; feces (10-20%). Gliclazide undergoes extensive hepatic metabolic biotransformation to give seven inactive metabolites. These metabolites are excreted in urine ; feces.

451. excretion of 4-beta-OH-gliclazide into hepatic vein (4BHGLZtev)
   4-beta-OH-gliclazide [cytosol] <-> 4-beta-OH-gliclazide [extracellular space]
   Evidence: PMID 8825191
   Note: Major metabolites identified in urine for gliclazide: methyl-OH-gliclazide, ; carboxy-gliclazide (30%), 6-beta-OH gliclazide (11%), 7-alpha, ; beta-OH-gliclazide represents 1% ; 3% respectively, 6-alpha-OH-gliclazide & 4-beta-OH-gliclazide accounted to 2%, dehydro-gliclazide was a minor metabolite.

452. oxidation of gliclazide to 4-beta-OH-gliclazide in hepatocytes (4BHGLZhr)
   Oxygen + H+ + NADPH + Gliclazide -> H2O + NADP+ + 4-beta-OH-gliclazide  (endoplasmic reticulum)
   Evidence: PMID 18204476, 1794262, 17517049, 8825191, 3984386
   Note: Gliclazide is extensively metabolized in the liver (Davis et al., 2000) to at least eight identified metabolites (Oida et al., 1985; Campbell et al., 1991; Taylor et al., 1996). Tolylmethyl hydroxylation (to form methyl-hydroxy-gliclazide) followed by oxidation to the corresponding carboxylic acid (to form carboxygliclazide) is the major metabolic pathway of gliclazide. Gliclazide is extensively metabolised to at least 8 identified metabolites by three major metabolic routes: (a) oxidation of the tolyl group to carboxylic acid; (b) hydroxylation of the azabicyclo-octyl moiety; ; (c) glucuronid

453. 4BHGLZitr
   4-beta-OH-gliclazide [endoplasmic reticulum] <-> 4-beta-OH-gliclazide [cytosol]

454. efflux of 4-OH-midazolam-glucuronide into hepatic vein (4HMDGLUCtev)
   4-OH-midazolam-glucuronide [cytosol] <-> 4-OH-midazolam-glucuronide [extracellular space]
   Evidence: PMID 18256203, 7199324
   Note: No transport protein has been identified. Diffusion reaction added based on physiologic evidence.

455. glucuronidation of 4-OH-midazolam in enterocytes (4HMDZGLUChr)
   Uridine-5'-Diphosphate-Glucuronate + 4-OH-midazolam -> H+ + Uridine Diphosphate + 4-OH-midazolam-glucuronide  (endoplasmic reticulum)
   Genes: UGT1A4 or UGT2B4 or UGT2B7
   Evidence: PMID 8689807, 3196361, 8185679, 18256203, 17998299
   Note: Midazolam is a commonly used short-acting benzodiazepine that is metabolized to one major metabolite, 1-hydroxymidazolam, ; a minor metabolite, 4-hydroxymidazolam. These metabolites are then rapidly converted to their glucuronide conjugates ; excreted into the urine. Secondary metabolism of one of the primary metabolites to 1,4-dihydroxymidazolam also occurs. One proton added to product side for element & charge balance.

456. 4HMDGLUCitr
   4-OH-midazolam-glucuronide [endoplasmic reticulum] <-> 4-OH-midazolam-glucuronide [cytosol]

457. oxidation of midazolam to 4-OH-midazolam in hepatocytes (4OHMDZhr), EC 1.14.13.-, 1.14.14.1
   Oxygen + H+ + NADPH + Midazolam -> H2O + NADP+ + 4-OH-midazolam  (endoplasmic reticulum)
   Genes: CYP3A4 or CYP3A5
   Evidence: PMID 8689807, 3196361, 8185679, 18256203, 17635335
   Note: Midazolam is a commonly used short-acting benzodiazepine that is metabolized to one major metabolite, 1-hydroxymidazolam, ; a minor metabolite, 4-hydroxymidazolam. These metabolites are then rapidly converted to their glucuronide conjugates ; excreted into the urine. Secondary metabolism of one of the primary metabolites to 1,4-dihydroxymidazolam also occurs.

458. 4OHMDZitr
   4-OH-midazolam [endoplasmic reticulum] <-> 4-OH-midazolam [cytosol]

459. efflux of 4-OH-midazolam into hepatic vein (4OHMDZtev)
   4-OH-midazolam [cytosol] <-> 4-OH-midazolam [extracellular space]
   Evidence: PMID 18256203, 7199324
   Note: No transport protein has been identified. Diffusion reaction added based on physiologic evidence.

460. excretion of 6-alpha-OH-gliclazide into bile (6AHGLZABCt)
   H2O [cytosol] + ATP [cytosol] + 6-alpha-OH-gliclazide [cytosol] -> H+ [cytosol] + ADP [cytosol] + Orthophosphate [cytosol] + 6-alpha-OH-gliclazide [extracellular space]
   Evidence: PMID 1794262
   Note: Gliclazide is extensively metabolized by the liver; its metabolites are excreted in both urine (60-70%) ; feces (10-20%). Gliclazide undergoes extensive hepatic metabolic biotransformation to give seven inactive metabolites. These metabolites are excreted in urine ; feces.

461. excretion of 6-alpha-OH-gliclazide into hepatic vein (6AHGLZtev)
   6-alpha-OH-gliclazide [cytosol] <-> 6-alpha-OH-gliclazide [extracellular space]
   Evidence: PMID 8825191
   Note: Major metabolites identified in urine for gliclazide: methyl-OH-gliclazide, ; carboxy-gliclazide (30%), 6-beta-OH gliclazide (11%), 7-alpha, ; beta-OH-gliclazide represents 1% ; 3% respectively, 6-alpha-OH-gliclazide & 4-beta-OH-gliclazide accounted to 2%, dehydro-gliclazide was a minor metabolite.

462. oxidation of gliclazide to 6-alpha-OH-gliclazide in hepatocytes (6AHGLZhr)
   Oxygen + H+ + NADPH + Gliclazide -> H2O + NADP+ + 6-alpha-OH-gliclazide  (endoplasmic reticulum)
   Evidence: PMID 18204476, 1794262, 17517049, 8825191, 3984386
   Note: Gliclazide is extensively metabolized in the liver (Davis et al., 2000) to at least eight identified metabolites (Oida et al., 1985; Campbell et al., 1991; Taylor et al., 1996). Tolylmethyl hydroxylation (to form methyl-hydroxy-gliclazide) followed by oxidation to the corresponding carboxylic acid (to form carboxygliclazide) is the major metabolic pathway of gliclazide. Gliclazide is extensively metabolised to at least 8 identified metabolites by three major metabolic routes: (a) oxidation of the tolyl group to carboxylic acid; (b) hydroxylation of the azabicyclo-octyl moiety; ; (c) glucuronid

463. 6AHGLZitr
   6-alpha-OH-gliclazide [endoplasmic reticulum] <-> 6-alpha-OH-gliclazide [cytosol]

464. excretion of 6-beta-OH-gliclazide into bile (6BHGLZABCt)
   H2O [cytosol] + ATP [cytosol] + 6-beta-OH-gliclazide [cytosol] -> H+ [cytosol] + ADP [cytosol] + Orthophosphate [cytosol] + 6-beta-OH-gliclazide [extracellular space]
   Evidence: PMID 1794262
   Note: Gliclazide is extensively metabolized by the liver; its metabolites are excreted in both urine (60-70%) ; feces (10-20%). Gliclazide undergoes extensive hepatic metabolic biotransformation to give seven inactive metabolites. These metabolites are excreted in urine ; feces.

465. excretion of 6-beta-OH-gliclazide into hepatic vein (6BHGLZtev)
   6-beta-OH-gliclazide [cytosol] <-> 6-beta-OH-gliclazide [extracellular space]
   Evidence: PMID 8825191
   Note: Major metabolites identified in urine for gliclazide: methyl-OH-gliclazide, ; carboxy-gliclazide (30%), 6-beta-OH gliclazide (11%), 7-alpha, ; beta-OH-gliclazide represents 1% ; 3% respectively, 6-alpha-OH-gliclazide & 4-beta-OH-gliclazide accounted to 2%, dehydro-gliclazide was a minor metabolite.

466. excretion of 6-beta-OH-gliclazide-glucuronide into bile (6BHGLZGLCABCt)
   H2O [cytosol] + ATP [cytosol] + 6-beta-OH-gliclazide-glucuronide [cytosol] -> H+ [cytosol] + ADP [cytosol] + Orthophosphate [cytosol] + 6-beta-OH-gliclazide-glucuronide [extracellular space]
   Evidence: PMID 1794262
   Note: Gliclazide is extensively metabolized by the liver; its metabolites are excreted in both urine (60-70%) ; feces (10-20%). Gliclazide undergoes extensive hepatic metabolic biotransformation to give seven inactive metabolites. These metabolites are excreted in urine ; feces.

467. excretion of 6-beta-OH-gliclazide-glucuronide into hepatic vein (6BHGLZGLCtev)
   6-beta-OH-gliclazide-glucuronide [cytosol] <-> 6-beta-OH-gliclazide-glucuronide [extracellular space]
   Evidence: PMID 8825191
   Note: Major metabolites identified in urine for gliclazide: methyl-OH-gliclazide, ; carboxy-gliclazide (30%), 6-beta-OH gliclazide (11%), 7-alpha, ; beta-OH-gliclazide represents 1% ; 3% respectively, 6-alpha-OH-gliclazide & 4-beta-OH-gliclazide accounted to 2%, dehydro-gliclazide was a minor metabolite.

468. glucuronidation of 6-beta-OH-gliclazide-glucuronide in hepatocytes (6BHGLZGLChr)
   Uridine-5'-Diphosphate-Glucuronate + 6-beta-OH-gliclazide -> H+ + Uridine Diphosphate + 6-beta-OH-gliclazide-glucuronide  (endoplasmic reticulum)
   Evidence: PMID 3984386
   Note: Urinary metabolites consisted of conjugated metabolites of MH1 (6-beta) ; MH2 (7-beta) hydroxides of gliclazide, conjugated with glucuronide. These accounted to 3.2% ; 3% of the oral dose administered. One proton added to prodcut side for element & charge balance.

469. 6BHGLZGLCitr
   6-beta-OH-gliclazide-glucuronide [endoplasmic reticulum] <-> 6-beta-OH-gliclazide-glucuronide [cytosol]

470. oxidation of gliclazide to 6-beta-OH-gliclazide in hepatocytes (6BHGLZhr), EC 1.14.13.-, 1.14.14.1
   Oxygen + H+ + NADPH + Gliclazide -> H2O + NADP+ + 6-beta-OH-gliclazide  (endoplasmic reticulum)
   Genes: CYP2C9 or CYP2C8 or CYP2D6 or CYP2C19
   Evidence: PMID 18204476, 1794262, 17517049, 8825191, 3984386
   Note: Gliclazide is extensively metabolized in the liver (Davis et al., 2000) to at least eight identified metabolites (Oida et al., 1985; Campbell et al., 1991; Taylor et al., 1996). Tolylmethyl hydroxylation (to form methyl-hydroxy-gliclazide) followed by oxidation to the corresponding carboxylic acid (to form carboxygliclazide) is the major metabolic pathway of gliclazide. Gliclazide is extensively metabolised to at least 8 identified metabolites by three major metabolic routes: (a) oxidation of the tolyl group to carboxylic acid; (b) hydroxylation of the azabicyclo-octyl moiety; ; (c) glucuronid

471. 6BHGLZitr
   6-beta-OH-gliclazide [endoplasmic reticulum] <-> 6-beta-OH-gliclazide [cytosol]

472. excretion of 7-alpha-OH-gliclazide into bile (7AHGLZABCt)
   H2O [cytosol] + ATP [cytosol] + 7-alpha-OH-gliclazide [cytosol] -> H+ [cytosol] + ADP [cytosol] + Orthophosphate [cytosol] + 7-alpha-OH-gliclazide [extracellular space]
   Evidence: PMID 1794262
   Note: Gliclazide is extensively metabolized by the liver; its metabolites are excreted in both urine (60-70%) ; feces (10-20%). Gliclazide undergoes extensive hepatic metabolic biotransformation to give seven inactive metabolites. These metabolites are excreted in urine ; feces.

473. excretion of 7-alpha-OH-gliclazide into hepatic vein (7AHGLZtev)
   7-alpha-OH-gliclazide [cytosol] <-> 7-alpha-OH-gliclazide [extracellular space]
   Evidence: PMID 8825191
   Note: Major metabolites identified in urine for gliclazide: methyl-OH-gliclazide, ; carboxy-gliclazide (30%), 6-beta-OH gliclazide (11%), 7-alpha, ; beta-OH-gliclazide represents 1% ; 3% respectively, 6-alpha-OH-gliclazide & 4-beta-OH-gliclazide accounted to 2%, dehydro-gliclazide was a minor metabolite.

474. oxidation of gliclazide to 7-alpha-OH-gliclazide in hepatocytes (7AHGLZhr)
   Oxygen + H+ + NADPH + Gliclazide -> H2O + NADP+ + 7-alpha-OH-gliclazide  (endoplasmic reticulum)
   Evidence: PMID 18204476, 1794262, 17517049, 8825191, 3984386
   Note: Gliclazide is extensively metabolized in the liver (Davis et al., 2000) to at least eight identified metabolites (Oida et al., 1985; Campbell et al., 1991; Taylor et al., 1996). Tolylmethyl hydroxylation (to form methyl-hydroxy-gliclazide) followed by oxidation to the corresponding carboxylic acid (to form carboxygliclazide) is the major metabolic pathway of gliclazide. Gliclazide is extensively metabolised to at least 8 identified metabolites by three major metabolic routes: (a) oxidation of the tolyl group to carboxylic acid; (b) hydroxylation of the azabicyclo-octyl moiety; ; (c) glucuronid

475. 7AHGLZitr
   7-alpha-OH-gliclazide [endoplasmic reticulum] <-> 7-alpha-OH-gliclazide [cytosol]

476. excretion of 7-beta-OH-gliclazide into bile (7BHGLZABCt)
   H2O [cytosol] + ATP [cytosol] + 7-beta-OH-gliclazide [cytosol] -> H+ [cytosol] + ADP [cytosol] + Orthophosphate [cytosol] + 7-beta-OH-gliclazide [extracellular space]
   Evidence: PMID 1794262
   Note: Gliclazide is extensively metabolized by the liver; its metabolites are excreted in both urine (60-70%) ; feces (10-20%). Gliclazide undergoes extensive hepatic metabolic biotransformation to give seven inactive metabolites. These metabolites are excreted in urine ; feces.

477. excretion of 7-beta-OH-gliclazide into hepatic vein (7BHGLZtev)
   7-beta-OH-gliclazide [cytosol] <-> 7-beta-OH-gliclazide [extracellular space]
   Evidence: PMID 8825191
   Note: Major metabolites identified in urine for gliclazide: methyl-OH-gliclazide, ; carboxy-gliclazide (30%), 6-beta-OH gliclazide (11%), 7-alpha, ; beta-OH-gliclazide represents 1% ; 3% respectively, 6-alpha-OH-gliclazide & 4-beta-OH-gliclazide accounted to 2%, dehydro-gliclazide was a minor metabolite.

478. excretion of 7-beta-OH-gliclazide-glucuronide into bile (7BHGLZGLCABCt)
   H2O [cytosol] + ATP [cytosol] + 7-beta-OH-gliclazide-glucuronide [cytosol] -> H+ [cytosol] + ADP [cytosol] + Orthophosphate [cytosol] + 7-beta-OH-gliclazide-glucuronide [extracellular space]
   Evidence: PMID 1794262
   Note: Gliclazide is extensively metabolized by the liver; its metabolites are excreted in both urine (60-70%) ; feces (10-20%). Gliclazide undergoes extensive hepatic metabolic biotransformation to give seven inactive metabolites. These metabolites are excreted in urine ; feces.

479. excretion of 7-beta-OH-gliclazide-glucuronide into hepatic vein (7BHGLZGLCtev)
   7-beta-OH-gliclazide-glucuronide [cytosol] <-> 7-beta-OH-gliclazide-glucuronide [extracellular space]
   Evidence: PMID 8825191
   Note: Major metabolites identified in urine for gliclazide: methyl-OH-gliclazide, ; carboxy-gliclazide (30%), 6-beta-OH gliclazide (11%), 7-alpha, ; beta-OH-gliclazide represents 1% ; 3% respectively, 6-alpha-OH-gliclazide & 4-beta-OH-gliclazide accounted to 2%, dehydro-gliclazide was a minor metabolite.

480. glucuronidation of 7-beta-OH-gliclazide-glucuronide in hepatocytes (7BHGLZGLChr)
   Uridine-5'-Diphosphate-Glucuronate + 7-beta-OH-gliclazide -> H+ + Uridine Diphosphate + 7-beta-OH-gliclazide-glucuronide  (endoplasmic reticulum)
   Evidence: PMID 3984386
   Note: Urinary metabolites consisted of conjugated metabolites of MH1 (6-beta) ; MH2 (7-beta) hydroxides of gliclazide, conjugated with glucuronide. These accounted to 3.2% ; 3% of the oral dose administered. One proton added to prodcut side for element & chrge balance.

481. 7BHGLZGLCitr
   7-beta-OH-gliclazide-glucuronide [endoplasmic reticulum] <-> 7-beta-OH-gliclazide-glucuronide [cytosol]

482. oxidation of gliclazide to 7-beta-OH-gliclazide in hepatocytes (7BHGLZhr), EC 1.14.13.-, 1.14.14.1
   Oxygen + H+ + NADPH + Gliclazide -> H2O + NADP+ + 7-beta-OH-gliclazide  (endoplasmic reticulum)
   Genes: CYP2C19 or CYP2C8 or CYP2C9
   Evidence: PMID 18204476, 1794262, 17517049, 8825191, 3984386
   Note: Gliclazide is extensively metabolized in the liver (Davis et al., 2000) to at least eight identified metabolites (Oida et al., 1985; Campbell et al., 1991; Taylor et al., 1996). Tolylmethyl hydroxylation (to form methyl-hydroxy-gliclazide) followed by oxidation to the corresponding carboxylic acid (to form carboxygliclazide) is the major metabolic pathway of gliclazide. Gliclazide is extensively metabolised to at least 8 identified metabolites by three major metabolic routes: (a) oxidation of the tolyl group to carboxylic acid; (b) hydroxylation of the azabicyclo-octyl moiety; ; (c) glucuronid

483. 7BHGLZitr
   7-beta-OH-gliclazide [endoplasmic reticulum] <-> 7-beta-OH-gliclazide [cytosol]

484. efflux of acetaminophen by P-gp from the enterocytes into lumen (ACMPtu), EC 3.6.3.44
   H2O [cytosol] + ATP [cytosol] + acetaminophen/paracetamol [cytosol] -> H+ [cytosol] + ADP [cytosol] + Orthophosphate [cytosol] + acetaminophen/paracetamol [extracellular space]
   Genes: ABCB1
   Evidence: PMID 16930294, 20955690
   Note: Manov et al concluded that acetaminophen is a P-glycoprotein substrate ; P-glycoprotein is involved in acetaminophen transport ; toxicity in HepG2 ; Hep3B cells.

485. uptake of acetaminophen by enterocytes (ACMPdt)
   acetaminophen/paracetamol [extracellular space] <-> acetaminophen/paracetamol [cytosol]
   Evidence: PMID 8165189, 34689
   Note: In rabbits, it is absorbed passively from the small intestine. In rats, suggest that the uptake of paracetamol is by a passive transport process ; confirm the efficiency of paracetamol absorption observed indirectly by others.